One subsystem of AGORA2 Streptococcus mutans TCI 145, a genome-scale metabolic model of Streptococcus mutans TCI 145, version 2.01: 27 reactions and 17 genes.

1. alcophosphamide:NAD+ oxidoreductase
   Aldophosphamide + H+ + NADH <=> Alcophosphamide + NAD+  (cytosol)
   Genes: K7A_RS0100610 or K7A_RS0108265

2. 2-carboxybenzaldehyde dehydrogenase
   H2O + NAD+ + o-Formylbenzoic acid <=> 2 H+ + NADH + Phthalate  (cytosol)
   Genes: I6L88_RS04405 [WP_002263802.1] or K7A_RS0104390

3. cis-3-Chloro-2-propene-1-ol:NAD+ oxidoreductase
   cis-3-Chloro-2-propene-1-ol + NAD+ <=> cis-3-Chloroallyl aldehyde + H+ + NADH  (cytosol)
   Genes: K7A_RS0108265 or K7A_RS0100610

4. Cyromazine hydrolase
   Cyclopropylmelamine + H2O + H+ <=> N-Cyclopropylammeline + Ammonium  (cytosol)
   Genes: K7A_RS0108190

5. N-Cyclopropylammeline Hydrolase
   N-Cyclopropylammeline + H2O + H+ <=> N-Cyclopropylammelide + Ammonium  (cytosol)
   Genes: K7A_RS0108190

6. N-Cyclopropylammelide Hydrolase
   N-Cyclopropylammelide + H2O + H+ <=> Cyanuric acid + Cyclopropylamine  (cytosol)
   Genes: K7A_RS0108190

7. Dichloromethane chloride-lyase (chloride-hydrolysing)
   Dichloromethane + H2O <=> 2 Hydrochloric Acid + formaldehyde  (cytosol)
   Genes: WP_002262290.1 or K7A_RS0104705

8. formaldehyde:NAD+ oxidoreductase (mycothiol-formylating)
   formaldehyde + Mycothiol + NAD+ <=> H+ + NADH + S-Formylmycothiol  (cytosol)
   Genes: K7A_RS0104390 or I6L88_RS04405 [WP_002263802.1]

9. 5-deoxy-5-fluorocytidine aminohydrolase
   5-Deoxy-5-fluorocytidine + H2O + H+ <=> 5-Deoxy-5-fluorouridine + Ammonium  (cytosol)
   Genes: K7A_RS0102565

10. N-Formimino-L-aspartate hydroxylase
   N-Formimino-L-aspartate <=> H2O + Imidazolone acetate  (cytosol)
   Genes: K7A_RS0105455

11. 5-fluorouridine monophosphate:diphosphate phospho-alpha-D-ribosyl-transferase
   5-Fluorouracil + H+ + 5-Phospho-alpha-D-ribose 1-diphosphate <=> 5-Fluorouridine monophosphate + Diphosphate  (cytosol)
   Genes: purF [WP_002263130.1] or K7A_RS0100180

12. 2-Hydroxy-cyclohexan-1-one amidohydrolase
   epsilon-Caprolactam + H2O <=> 6-Aminohexanoate  (cytosol)
   Genes: K7A_RS0105455

13. Trichloroethanol:NAD+ Oxidoreductase, EC 1.1.1.1
   Chloral Hydrate + H+ + NADH => Trichloroethanol + H2O + NAD+  (cytosol)
   Genes: K7A_RS0108265 or K7A_RS0100610

14. 4-Hydroxymethylsalicylaldehyde: NAD+ Oxidoreductase
   2-Hydroxy-4-hydroxymethyl-benzaldehyde + H2O + NAD+ <=> 4-Hydroxymethylsalicylate + 2 H+ + NADH  (cytosol)
   Genes: K7A_RS0104390 or I6L88_RS04405 [WP_002263802.1]

15. 1-Hydroxy-2-naphthaldehyde: NAD+ Oxidoreductase
   1-Hydroxy-2-naphthaldehyde + H2O + NAD+ <=> 1-Hydroxy-2-naphthoate + 2 H+ + NADH  (cytosol)
   Genes: K7A_RS0104390 or I6L88_RS04405 [WP_002263802.1]

16. 2-hydroxy-6-oxocyclohexane-1-carbonyl-CoA hydrolase (decyclizing)
   6-Oxo-2-hydroxycyclohexane-1-carboxyl-CoA + H2O <=> 3-Hydroxypimelyl-CoA + H+  (cytosol)
   Genes: WP_019316687.1 or K7A_RS0100485

17. 4-hydroxy-5-phenyltetrahydro-1,3-oxazin-2-one:NAD+ oxidoreductase
   4-Hydroxy-5-phenyltetrahydro-1,3-oxazin-2-one + NAD+ <=> 5-Phenyl-1,3-oxazinane-2,4-dione + H+ + NADH  (cytosol)
   Genes: K7A_RS0108265 or K7A_RS0100610

18. 3-Isopropylbut-3-enoyl-CoA thioesterase
   3-Isopropylbut-3-enoyl-CoA + H2O <=> 3-Isopropylbut-3-enoic acid + CoA + 2 H+  (cytosol)
   Genes: K7A_RS0100485 or WP_019316687.1

19. 2-Ketocyclohexane-1-carboxyl-CoA Hydrolase
   2-Oxocyclohexane-1-carbonyl-CoA + H2O <=> 2 H+ + Pimeloyl-CoA  (cytosol)
   Genes: WP_019316687.1 or K7A_RS0100485

20. ATP:5-methyldeoxycytidine-5-phosphate phosphotransferase
   ATP + Deoxy-5-methylcytidylate <=> 5-Methyldeoxycytidine diphosphate + ADP  (cytosol)
   Genes: pyrH [WP_002265266.1]

21. 3-Methylsalicylaldehyde: NAD+ Oxidoreductase
   H2O + 2-Hydroxy-3-methylbenzaldehyde + NAD+ <=> 3-Methylsalicylate + 2 H+ + NADH  (cytosol)
   Genes: I6L88_RS04405 [WP_002263802.1] or K7A_RS0104390

22. 1-Naphthaldehyde: NAD+ Oxidoreductase
   1-Naphthaldehyde + H2O + NAD+ <=> alpha-Naphthoic acid + 2 H+ + NADH  (cytosol)
   Genes: K7A_RS0104390 or I6L88_RS04405 [WP_002263802.1]

23. 2-Naphthaldehyde: NAD+ Oxidoreductase
   2-Naphthaldehyde + H2O + NAD+ <=> beta-Naphthoic acid + 2 H+ + NADH  (cytosol)
   Genes: I6L88_RS04405 [WP_002263802.1] or K7A_RS0104390

24. 2-phenyl-1,3-propanediol monocarbamate:NAD+ oxidoreductase
   2-Phenyl-1,3-propanediol monocarbamate + NAD+ <=> 3-Carbamoyl-2-phenylpropionaldehyde + H+ + NADH  (cytosol)
   Genes: K7A_RS0100610 or K7A_RS0108265

25. trans-3-Chloro-2-propene-1-ol:NAD+ oxidoreductase
   NAD+ + trans-3-Chloro-2-propene-1-ol <=> H+ + NADH + trans-3-Chloroallyl aldehyde  (cytosol)
   Genes: K7A_RS0108265 or K7A_RS0100610

26. 6-thioinosine 5-monophosphate:NAD+ oxidoreductase
   6-Thioinosine 5-monophosphate + H2O + NAD+ <=> 6-Thioxanthine 5-monophosphate + H+ + NADH  (cytosol)
   Genes: WP_002262457.1

27. ATP:viomycin O-phosphotransferase
   ATP + Viomycin <=> ADP + H+ + O-Phosphoviomycin  (cytosol)
   Genes: I6L88_RS02015 [WP_002262954.1] or K7A_RS0107155

Subsystem: Xenobiotics metabolism